Aminosugar metabolism in Streptococcus mutans TCI 228
Subsystem of AGORA2 Streptococcus mutans TCI 228, a genome-scale metabolic model of Streptococcus mutans TCI 228, version 2.01. It holds 12 reactions and 20 genes.

- N-acetyl-D-glucosamine + ATP => N-acetyl-D-glucosamine 6-phosphate(2-) + ADP + proton in the cytosol. N-Acetylglucosamine Kinase (EC 2.7.1.59), no gene assigned.
- N-acetyl-D-glucosamine 6-phosphate(2-) <=> N-Acetyl-D-glucosamine 1-phosphate in the cytosol. Phosphoacetylglucosamine Mutase (EC 5.4.2.3), encoded by WP_019318858.1 or KAG_RS0105415.
- N-Acetyl-D-glucosamine 1-phosphate + proton + UTP => Diphosphate + UDP-N-acetyl-alpha-D-glucosamine(2-) in the cytosol. UDP-N-Acetylglucosamine Diphosphorylase (EC 2.7.7.23), encoded by (KAG_RS0107155 and KAG_RS0107155) or (KAG_RS0106725 or I6L88_RS02030).
- UDP-N-acetyl-alpha-D-glucosamine(2-) <=> UDP-N-acetyl-D-mannosamine in the cytosol. UDP-N-acetylglucosamine 2-epimerase (EC 5.1.3.14), encoded by wecB or KAG_RS0106275.
- UDP-N-acetyl-D-mannosamine + Undecaprenyl diphospho N-acetyl-glucosamine <=> N-Acetyl-beta-D-mannosaminyl-1,4-N-acetyl-D- glucosaminyldiphosphoundecaprenol + proton + UDP in the cytosol. beta-1,4-N-acetylmannosaminyltransferase (EC 2.4.1.187), no gene assigned.
- Water + UDP-N-acetyl-alpha-D-glucosamine(2-) <=> N-acetyl-D-mannosamine + proton + UDP in the cytosol. UDP-N-acetyl-D-glucosamine 2-epimerase (Hydrolysis) (EC 3.2.1.183, 5.1.3.14, 5.1.3.7), encoded by KAG_RS0106275 or wecB.
- UDP-N-acetyl-alpha-D-glucosamine(2-) <=> UDP-N-acetyl-D-galactosamine(2-) in the cytosol. UDP-N-Acetylglucosamine 4-Epimerase (EC 5.1.3.7), encoded by KAG_RS0108980 or KAG_RS0103905 or WP_019318982.1.
- Phosphoenolpyruvate + UDP-N-acetyl-alpha-D-glucosamine(2-) <=> hydrogenphosphate + UDP-N-acetyl-3-O-(1-carboxyvinyl)-D-glucosamine in the cytosol. UDP-N-acetylglucosamine 1-carboxyvinyltransferase (EC 2.5.1.7), encoded by murA or KAG_RS0106875 or WP_002262980.1 or KAG_RS0106660.
- N-acetyl-D-glucosamine 6-phosphate(2-) + Water => Acetate + D-Glucosamine 6-phosphate in the cytosol. N-Acetylglucosamine-6-Phosphate Deacetylase (EC 3.5.1.25), encoded by WP_019312492.1 or KAG_RS0101870.
- D-Glucosamine 6-phosphate + Water => D-Fructose 6-phosphate + Ammonium in the cytosol. Glucosamine-6-Phosphate Deaminase (EC 3.5.99.6), encoded by KAG_RS0102780 or nagB.
- D-Fructose 6-phosphate + L-glutamine => D-Glucosamine 6-phosphate + L-glutamate in the cytosol. Glutamine-Fructose-6-Phosphate Transaminase (EC 2.6.1.16), encoded by KAG_RS0105200 or KAG_RS0107930.
- UDP-glucosamine <=> UDP-galactosamine in the cytosol. UDPglucosamine 4-epimerase, encoded by WP_019318982.1 or KAG_RS0108980 or KAG_RS0103905.

Genes: WP_019318858.1, KAG_RS0105415, WP_019312492.1, KAG_RS0101870, WP_019318982.1, KAG_RS0108980, KAG_RS0103905, KAG_RS0102780, nagB, KAG_RS0105200, KAG_RS0107930, wecB, KAG_RS0106275, murA, KAG_RS0106875, WP_002262980.1, KAG_RS0106660, KAG_RS0107155, KAG_RS0106725, I6L88_RS02030